Exchange/demand reaction in Mus musculus (part 1 of 2)
Subsystem of Astrocyte with PAP GSMM (SchroederLabWSU/ecMMU1868-TPS), a genome-scale metabolic model of Mus musculus. It holds 1785 reactions.

- H+ [extracellular] + 1D-Myo-Inositol 1-Phosphate [extracellular] => H+ [cytoplasm] + 1D-Myo-Inositol 1-Phosphate [cytoplasm]. Transport of Myo-Inositol 1-Phosphate, Proton Symport, no gene assigned.
- H+ [cytoplasm] + 1D-Myo-Inositol 1-Phosphate [cytoplasm] => H+ [extracellular] + 1D-Myo-Inositol 1-Phosphate [extracellular]. Transport of Myo-Inositol 1-Phosphate, Proton Symport (reversible), no gene assigned.
Boundary reactions, cytoplasm, closed by default: 12-Dehydrocholic acid; 12-Oxodeoxycholic acid; 12oxo-3alpha,7alpha-Dihydroxy-5beta-cholan-24-oic acid; 3-Dehydrochenodeoxychollyc acid; 7oxo-3alpha-hydroxy-5beta-cholan-24-oic acid; 3-Dehydrocholic acid; 3oxo-7alpha,12alpha-Dihydroxy-5beta-cholan-24-oic acid; 3-dehydro-Deoxycholate; 3-dehydro-Lithocholate; 4-Aminobutanoate; 4-S-Glutathionyl-5,6-Dihydroxyindoline; 5-S-Cysteinyldopamine; 6-Hydroxydopamine-Quinone; 7-Dehydrochenodeoxycholic acid; 7oxo-3alpha-hydroxy-5beta-cholan-24-oic acid; 7-Dehydrocholic acid; 7-Oxodeoxycholic acid; 7oxo-3alpha,12alpha-Dihydroxy-5beta-cholan-24-oic acid; N-Acetylmethionine; 5-S-Cysteinyldopa; 5,6-Indolequinone-2-Carboxylate; Dopaminochrome; 5-S-Glutathionyl-Dopamine; 5-S-Glutathionyl-L-Dopa; L-Cystine; L-Kynurenine; Acetylcholine; Adrenaline; Anthranilate; L-Ascorbate; (+)-Alpha-Tocopherol; Alpha-Tocotrienol; Beta-Tocopherol; Cholic acid-24glucuronide, CA-24G; Cholic acid 3-sulfate; Chenodeoxycholic acid-24glucuronide, CDCA-24G; Chenodeoxycholic acid-3glucuronide, CDCA-3G; Coprostanol; Deoxycholic acid-24glucuronide, CDA-24G; Deoxycholic acid-3glucuronide, CDA-3G; Deoxycholic acid 3-sulfate; Dopamine; Folate; D-Galactosamine; Glycocholic acid 3-sulfate; Glycochenodeoxycholic acid 3-sulfate; Glycodeoxycholic acid 3-sulfate; Glycoursodeoxycholic acid 3-sulfate; Hyocholic acid-24glucuronide, HCA-24G; Hyocholic acid-6glucuronide, HCA-6G; Hyodeoxycholic acid-24glucuronide, HDCA-24G; Hyodeoxycholic acid-6glucuronide, HDCA-6G; 2-Hydroxyhexadecanal; Histamine; Hyocholic acid; gamma-Muricholate; Isochenodeoxycholic acid; 3beta,7alpha-Dihydroxy-5beta-cholanic acid; Indole-5,6-Quinone; Isochenodeoxycholic acid; 3beta,7alpha,12alpha-Trihydroxy-5beta-cholanic acid; Potassium; 2-Keto-3-Deoxy-D-Glycero-D-Galactononic Acid; Kynurenic Acid; Lithocholic acid-24glucuronide, CDCA-24G; Lithocholic acid-3glucuronide, CDCA-3G; Lithocholic acid 3-sulfate; Melanin; Menaquinone-10; Menaquinone-11; Menaquinone-7; Menaquinone-8; Menaquinone-9; Myelin Sheath; Sodium; Nicotinamide; Nitrite; Norepinephrine; Phosphatidylcholine; Phosphocreatine; Phosphatidylethanolamine; Phytosphingosine-1-Phosphate; (R)-Pantothenate; Spermine; Serotonin; Taurine; Taurocholic acid 3-sulfate; Taurochenodeoxycholic acid 3-sulfate; Taurodeoxycholic acid 3-sulfate; Thiamine Diphosphate; Thiamine-Triphosphate; Taurohyocholic acid; N-(3alpha,6alpha,7alpha-Trihydroxy-5beta-cholan-24-oyl)taurine; Tachysterol 3; Tauroursodeoxycholic acid 3-sulfate; Tyramine; Ursocholic acid; 3alpha,7beta,12alpha-Trihydroxy-5beta-cholan-24-oic acid; 3alpha,7beta,12alpha-Trihydroxy-5beta-cholanic acid; 7beta-Hydroxyisocholic acid; 7-Epicholic acid; Ursodeoxycholic acid 3-sulfate; (+)-Gama-Tocopherol; Fatty Acid 11-Cis-Retinol; 25-Hydroxyvitamin D2; 3,4-Dihydroxyphenylacetaldehyde; 5(S)-Hydroperoxyeicosatetraenoic Acid; 7-Ketolithocholate; Fatty Acid 9-Cis-Retinol; Chenodeoxycholate; 5Beta-Cholestane-3Alpha,7Alpha,12Alpha,24S,25-Pentol; Lithocholate; Taurolithocholate; Glycolithocholate; Ursodeoxycholate; Tauroursodeoxycholate; Glycoursodeoxycholate; Sulfoglycolithocholate; Sulfotaurolithocholate; Sulfochenodeoxycholate; Tyr-194 Of Apo-Glycogenin Protein (Primer For Glycogen Synthesis); Adenosine-5'-Diphosphate-D-Ribose 2-Phosphate; 2-Oxoglutarate; L-Alanine; L-Arginine; L-Asparagine; L-Aspartate; Band Membrane Protein (Universal, Erythrocyte --> 2.1,3,4.1); Band Membrane Protein (Methylated, Universal, Erythrocyte -> 2.1,3,4.1); Biotin; Cervonyl Coenzyme A; Choline; Cholate; L-Citrulline; Coenzyme A; Cervonic Acid, C22:6 N-3; L-Cysteine; Deoxycholate; Glycochenodeoxycholate; 3Alpha,7Alpha-Dihydroxy-5Beta-Cholestanate; 13-Docosenoyl Coenzyme A; Flavin Adenine Dinucleotide Oxidized; Iron (Fe3+); Formate; Glycocholate; L-Glutamine; L-Glutamate; Glycine; Glycogen, Structure 2 (Glycogenin-1,6-{7[1,4-Glc], 4[1,4-Glc]}); Hexadecanoate (N-C16:0); L-Histidine; L-Isoleucine; L-Leucine; Linoleate; Linoleic Coenzyme A; Alpha-Linolenoyl Coenzyme A; Gamma-Linolenoyl Coenzyme A; L-Lysine; L-Methionine; 1D-Myo-Inositol 1,3,4,5-Tetrakisphosphate; 1D-Myo-Inositol 1,3,4-Trisphosphate; 1D-Myo-Inositol 1,4,5-Trisphosphate; (1R,2R,3R,4R,5R,6S)-2,3,5,6-Tetrahydroxy-4-(Phosphonatooxy)Cyclohexyl Phosphate; Nicotinamide Adenine Dinucleotide; Nicotinamide Adenine Dinucleotide Phosphate.
Boundary reactions, cytoplasm, closed by default: Octadecenoyl Coenzyme A (N-C18:1 Coenzyme A); L-Phenylalanine; Phylloquinone; Palmitoyl Coenzyme A (N-C16:0 Coenzyme A); L-Proline; Pyridoxamine; Pyridoxal; Pyridoxine; Fatty Acid Retinol; Retinol; L-Serine; Stearoyl Coenzyme A (N-C18:0 Coenzyme A); Triglyceride; Taurocholic acid; Taurochenodeoxycholate; Taurodeoxycholic Acid; 3Alpha,7Alpha,12Alpha-Trihydroxy-5Beta-Cholestanoate; 5,6,7,8-Tetrahydrofolate; L-Threonine; Timnodonic Acid C20:5, N-3; Eicosa-5,8,11,14,17-All-Cis-Pentaenoyl Coenzyme A; L-Tryptophan; L-Tyrosine; L-Valine; Calciol; 5Beta-Cholestane-3Alpha,7Alpha,26-Triol; 7Alpha-Hydroxycholest-4-En-3-One; 7Alpha,12Alpha-Dihydroxycholest-4-En-3-One.
Boundary reactions, nucleus, closed by default: 13-Cis-Oxo-Retinoic Acid; 13-Cis-Retinoate; 15S-Hydroperoxyeicosatetraenoate; Calcitriol; 4-Aminobutanoate; Biotin; Deoxyadenosine Triphosphate; Deoxycytidine-5'-Triphosphate; Deoxyguanosine-5'-Triphosphate; Deoxythymidine-5'-Triphosphate; Gda1 Hs; Ganglioside Gm1; 4 Hydroxy Retinoic Acid; Iinosine-5'-Triphosphate; 4-Oxo-13-Cis-Retinoate; 1-Phosphatidyl-1D-Myo-Inositol 3,5-Bisphosphate; All-Trans-Retinoate; (2S,3R)-2-Azaniumyl-3-Hydroxyoctadecyl Phosphate; Sphingosine 1-Phosphate.
Boundary reactions, endoplasmic_reticulum, closed by default: 15S-Hydroperoxyeicosatetraenoate; 5(S)-Hydroperoxyeicosatetraenoic Acid; Deacylated-(Phosphoethanolaminyl-Dimannosyl),(Phosphoethanolaminyl)-Mannosyl-Glucosaminyl-Acylphosphatidylinositol; Deacylated-Glycophosphatidylinositol (Gpi)-Anchored Protein; Ethanolamine Phosphate; Glycophosphatidylinositol (Gpi) Signal Sequence (C-Terminal Peptide); M3Gacpail Prot Heparan Sulfate; ({[(mannosyl),(phosphoethanolaminyl)]-dimannosyl},{phosphoethanolaminyl})-mannosyl-glucosaminyl-acylphosphatidylinositol-Protein (M4B); Sodium; Phosphatidylethanolamine; Palmitoyl Coenzyme A (N-C16:0 Coenzyme A); Protein-Linked Serine Residue (Glycosaminoglycan Attachment Site); Glycophosphatidylinositol (Gpi)-Anchored Protein Precursor.
Boundary reactions, peroxisome, closed by default: 15S-Hydroperoxyeicosatetraenoate; Sodium.
Boundary reactions, mitochondrion, closed by default: 1-Alpha,24R,25-Trihydroxyvitamin D2; Trans-4-Hydroxy-L-Proline; Biotin; Cob(Ii)Alamin; Deoxyadenosine Triphosphate; Deoxycytidine-5'-Triphosphate; Deoxyguanosine-5'-Triphosphate; Deoxythymidine-5'-Triphosphate; Gd3; Thiamin.
Boundary reactions, lysosome, closed by default: Protein Asparagine; Protein-Linked Serine Residue (Glycosaminoglycan Attachment Site); Protein-Linked Serine Or Threonine Residue (O-Glycosylation Site); Gd3; 4-Aminobutanoate.
Boundary reactions, Golgi, closed by default: Core 5; Core 7; Core 8; Disialyl-T Antigen; Gd3; GlcNac-Alpha-1,4-Core 2; Potassium; ((N-Acetyl-D-Glucosaminyl)5-(Alpha-D-Mannosyl)2-Beta-D-Mannosyl-Diacetylchitobiosyl)-L-Asparagine (Protein); Sodium; Sialyl-Tn Antigen; T-Antigen (Core 1).
Boundary reactions, extracellular, leaves the system: 10-Formyltetrahydrofolate-[Glu](5); 10-Formyltetrahydrofolate-[Glu](6); 10-Formyltetrahydrofolate-[Glu](7); 10-Formyltetrahydrofolate; Fatty Acid 11-Cis-Retinol; 11-Deoxycortisol; 11-Deoxycorticosterone; 12-Hydroperoxyeicosa-5,8,10,14-tetraenoate; 1,2-Diacyl-Sn-Glycerol (Didodecanoyl, N-C12:0); 12-Dehydrocholic acid; 12-Oxodeoxycholic acid; 12oxo-3alpha,7alpha-Dihydroxy-5beta-cholan-24-oic acid; 12 Hydroxy Arachidonic Acid; 12-HT or M-VI, 12-hydroxy tacrolimus; (R)-Propane-1,2-Diol; 13,31-O-Didesmethyl-tacrolimus; 13-Cis-Retinoate; 13-Cis-Retinoyl Glucuronide; Trimethylenediaminium; 13-O-desmethyl tacrolimus, 13-DMT or M-I; 1,4-Dihydroxy-midazolam; 13,15-O-didesmethyl tacrolimus; 15, 31-O-Didesmethyl-tacrolimus; 15S-Hydroperoxyeicosatetraenoate; 15-DMT or M-III, 15-O-desmethyl tacrolimus; 15-Keto-Prostaglandin F2A; 17Alpha-Hydroxypregnenolone; 17Alpha-Hydroxyprogesterone; 18 Hydroxy Arachidonic Acid; 1-Alpha,25-Dihydroxyvitamin D2; Calcitriol; 1 Acyl Phosphoglycerol; 1-hydroxy S-ibuprofen; 1-hydroxy S-ibuprofen-glucuronide; 1'-OH-midazolam-glucuronide; 1-Methylnicotinamide; 1'-OH-midazolam; 21-Hydroxypregnenolone; 2,3-Cyclic Uridine-5'-Monophosphate; 24R,25-Dihyoxyvitamin D2; (24R)-24,25-Dihydroxycalciol; 2-Hydroxy-4-Nitrophenolate; 25-Hydroxyvitamin D2; Calcidiol; 2-Hydroxy-3-Methyl-Valerate; 2-hydroxy-atorvastatin-acid / ortho-hydroxy-atorvastatin acid; 2-hydroxy-atorvastatin-acyl-glucuronide; 2-hydroxy-atorvastatin-lactone / ortho-hydroxy-atorvastatin lactone; 2-hydroxy-atorvastatin-lactone-glucuronide; 2-Hydroxybutyrate; 2-hydroxy-R-ibuprofen; 2-hydroxy-S-ibuprofen; 2-hydroxy S-ibuprofen-glucuronide; 2-Hydroxy-Isovalerate; 2-Hydroxyphenylacetate; 2-Methyl-3-Hydroxy-Butyrate; 2-Methyl-3-Hydroxy-Valerate; 2-Methylcitrate; 2-Oxobutanoate; 2-Oxoadipate; 2-Phospho-D-Glycerate; 31-DMT or M-II, 31-O-desmethyl tacrolimus; 3,4-Dihydroxymandelate; 3,4-Dihydroxyphenylethyleneglycol; 3,4-Dihydroxyphenylethanol; (3,4-Dihydroxyphenyl)Acetate; L-Dopa; 3-(4-Hydroxyphenyl)Lactate; 3-(4-Hydroxyphenyl)Pyruvate; 3,5-Cyclic Guanosine Monophosphate; 3'-alpha,5'beta-dihydroxy-pravastatin / 3'-alpha5'beta6'beta-trihydroxy pravastatin; 3,5-Diiodo-L-Tyrosine; 3',5'-dihydrodiol-simvastatin-lactone form; D-3-Amino-Isobutanoate; (S)-3-Aminoisobutyric Acid; 3-Hydroxy Butyryl Carnitine; 3-Hydroxydodecanoylcarnitine; 3-Hydroxydecanoylcarnitine; 3-Dehydrochenodeoxychollyc acid; 7oxo-3alpha-hydroxy-5beta-cholan-24-oic acid; 3-Dehydrocholic acid; 3oxo-7alpha,12alpha-Dihydroxy-5beta-cholan-24-oic acid; 3-dehydro-Deoxycholate; 3-dehydro-Lithocholate; 3-Hydroxy-3-Methyl-Glutarate; 3-Hydroxy-Adipate; 3-Hydroxyanthranilate; 3-Hydroxyhexadecenoylcarnitine; 3-Hydroxyhexadecanoylcarnitine; 3-hydroxy R-ibuprofen; 3-hydroxy S-ibuprofen; 3-hydroxy S-ibuprofen-glucuronide; 3-Hydroxyisovaleric Acid; 3''-hydroxy-lovastatin acid form; 3-Hydroxy-2-Methylpropanoate; 3-Hydroxypropionate; 3-(3-Hydroxy-Phenyl)Propionate; 3-(3-Hydroxy-Phenyl)Propionate Hydroxy Derivative Glucuronide; 3'-S-hydroxy-pravastatin; 3'-S-hydroxy-pravastatin-tetranor; 3'-hydroxy-simvastatin-acid form; 3-alpha-iso-pravastatin; 3-Iodo-L-Tyrosine; 3-Hydroxy-Isovaleryl Carnitine; 3-Methyl-Glutaconate; 3-Methyl-Glutarate; 3-Methylhistidine; 3-Methylimidazoleacetic Acid; 3-Methyl-2-Oxobutanoate; 3-Methyl-2-Oxopentanoate; 3-Methoxy-4-Hydroxymandelate; 3-Methoxytyramine; 3-Methyl-Thio-Propionate; 3-Hydroxyoctadecadienoylcarnitine; 3-Hydroxyoctadecanoyl Carnitine; 3-Hydroxy-Octadecenoyl Carnitine; 3-hydroxy-acetaminophen; 3-Hydroxy-Glutarate; 3-Hydroxy-Sebacic Acid; 3-Hydoxy-Suberic Acid; 3-Phospho-D-Glycerate; 3-Hydroxy-Tetradecanoyl Carnitine; 3-Hydroxy Tetradecenoyl-7-Carnitine; 3-Hydroxy Trans7,10-Hexadecadienoyl Carnitine; 3-Hydroxy Trans5,8Tetradecadienoyl Carnitine; 3-Ureidoisobutyrate; 3-Uridine-5'-Monophosphate; 4-Acetamidobutanoate; 4-Aminobutanoate; 4-Aminobutanal; 4-beta-OH-gliclazide; 4-S-Glutathionyl-5,6-Dihydroxyindoline; 4-hydroxy-atorvastatin-acid / para-hydroxy-atorvastatin acid; 4-hydroxy-atorvastatin-lactone / para-hydroxy-atorvastatin lactone; 4-Hydroxybenzoate; 4-Hydroxy Debrisoquine; 4-OH-midazolam-glucuronide; 4-Hydroxyphenylacetate; Trans-4-Hydroxy-L-Proline; 4-Methyl-2-Oxopentanoate; 4-Methylpentanal; 4-Hydroxy Tolbutamide; 4-Nitrophenolate; 4-Nitrophenyl Sulfate; 4-Hydroxy-Butyrate; 4-OH-midazolam; 4-Pyridoxate; 4-(Trimethylammonio)Butanoate; 3-keto-5,6,-dihydroxy-pravastatin; 5,6-Dihydrothymine; 5,6-Dihydrouracil; 5,6-epoxy-3-alpha-iso-pravastatin; 5(S)-Hydroperoxyeicosatetraenoic Acid; 5-Amino-2-Oxopentanoic Acid.
Boundary reactions, extracellular, leaves the system: 17Beta-Hydroxy-5Alpha-Androstan-3-One; 5Alpha-Dihydrotestosterone Glucuronide; 5Alpha-Dihydrotestosterone Sulfate; 5-Amino-4-Oxopentanoate; 5-S-Cysteinyldopamine; Pentaglutamyl Folate (Dhf); 5,8,11,14,17-Eicosapentenoic Acid; 5-Formyltetrahydrofolate; 5-Guanidino-2-Oxopentanoic Acid; 5-Hydroxy Omeprazole; 5-Hydroxyindoleacetate; 5-Hydroxy-L-Tryptophan; 5-Methylthioadenosine; 5-Methyltetrahydrofolate; 5-hydroxy-fluvastatin; 5-hydroxy-fluvastatin-glucuronide; 5-Hydroxyhexanoic Acid; 5-Oxoprolinate; Pentaglutamyl Folate (Thf); 6-alpha-OH-gliclazide; 6-beta-OH-gliclazide; 6-beta-OH-gliclazide-glucuronide; 6'-beta-carboxy-simvastatin-acid form; Hexaglutamyl Folate (Dhf); 6-epipravastatin; 6'-beta-hydroxy-lovastatin lactone form; 6'-beta-hydroxy-methyl-simvastatin-acid form; 6-Hydroxymelatonin; 6'-beta-hydroxy simvastatin acid; 6-Beta-Hydroxy Testosterone; 6'-exomethylene-lovastatin-acid form; 6'-exomethylene-lovastatin lactone form; 6-hydroxy-fluvastatin; 6-hydroxy-fluvastatin-glucuronide; Hexaglutamyl Folate (Thf); 7-alpha-OH-gliclazide; 7-beta-OH-gliclazide; 7-beta-OH-gliclazide-glucuronide; 7-Dehydrochenodeoxycholic acid; 7oxo-3alpha-hydroxy-5beta-cholan-24-oic acid; 7-Dehydrocholic acid; 7-Oxodeoxycholic acid; 7oxo-3alpha,12alpha-Dihydroxy-5beta-cholan-24-oic acid; Cholesta-5,7-Dien-3Beta-Ol; Heptaglutamyl Folate (Dhf); 7-hydroxy-3-alpha-iso-pravastatin; 7-Ketolithocholate; 7-Hydroxy-Octanoate; Heptaglutamyl Folate (Thf); Fatty Acid 9-Cis-Retinol; Nonanoic Acid; (S)-2-Aminobutanoate; Xanthurenic Acid; Chenodeoxycholate; N-Acetylmethionine; 5Alpha-Pregnane-3,20-Dione; 13-L-Hydroperoxylinoleic Acid; 5-Hydroxyeicosatetraenoate; (5Z,9E,14Z)-(8Xi,11R,12S)-11,12-Epoxy-8-Hydroxyicosa-5,9,14-Trienoate; 2-Hydroxyestrone; 2-Methoxyestrone; 16Alpha-Hydroxyestrone; 2-Hydroxyestradiol; 2-Methoxyestradiol-17Beta; Uroporphyrin I; Coproporphyrin I; Coproporphyrin Iii; Prostaglandin J2; Lipoxin A4; Lipoxin B4; (-)-Salsolinol; Picolinic Acid; Anandamide; 2-Arachidonoylglycerol; 5,6-Epoxy-8,11,14-eicosatrienoic Acid; 8,9-Epoxyeicosatrienoic Acid; 11,12-Epoxyeicosatrienoic Acid; 14,15-Epoxy-5,8,11-Eicosatrienoic Acid; 9,10-Epoxyoctadecenoic acid (9(10)-EpOME); (9Z)-12,13-Epoxyoctadecenoic acid (12(13)-EpOME); Alloxan; Malonic Dialdehyde; 6-Oxo-Prostaglandin F1Alpha; 5Beta-Cholestane-3Alpha,7Alpha,12Alpha,24S,25-Pentol; N-Acetyl-L-Cysteine; 17Alpha-Hydroxypregnenolone Sulfate; Homocysteine Thiolactone; 11-Dehydrothromboxane B2; N-Acetyl-L-Asparagine; 9-Cis-Retinoate; 5-Hydroxytryptophol; 3'-Carboxy-Alpha-Chromanol; Gama-Carboxyethyl-Hydroxychroman; Spermine Monoaldehyde; Spermine Dialdehyde; Spermidine Monoaldehyde 1; Spermidine Monoaldehyde 2; Spermidine Dialdehyde; Cyanosulfurous Acid Anion; 4-Hydroxy-2-Nonenal; 3-Methylcrotonoylglycine; Beta-Hydroxy-Beta-Methylbutyrate; 9,10-Hydroxyoctadec-12(Z)-Enoate; 12,13-Hydroxyoctadec-9(Z)-Enoate; 6,7-Dihydroxy-1,2,3,4-Tetrahydroisoquinoline; 3-O-Methyldopa; 5Alpha-Androstane-3Alpha,17Beta-Diol; Allopregnanolone; 3-Oxodocosanoyl Coenzyme A; 6-Trans-Leukotriene B4 (5S,12R-Dihydroxy-6E,8E,10E,14Z-Eicosatetraenoic Acid); 11-Cis-Eicosenoate; 15-Hydroxy-(8Z,11Z,13E)-Eicosatrienoate; Quinonoid Dihydrobiopterin; Maltononaose; Maltodecaose; Beta-Casomorphin; Neocasomorphin; Apelin-13; O-Methylhippurate; Hypochlorous Acid; Beta-Casomorphin (1-6); Neocasomorphin (1-5); Apelin (1-12); 15-Deoxy-Prostaglandin J2; Nitryl Chloride; N-Methylsalsolinol; Isovalerylglycine; Isobutyrylglycine; 2-Methylbutyrylglycine; 5-S-Glutathionyl-Dopamine; 21-Hydroxyallopregnanolone; 15-Deoxy-Pgd2; 1,2-Dehydrosalsolinol; Peroxynitrite; Kinetensin; Kinetensin 1-3; Kinetensin 1-7; Kinetensin 1-8; Kinetensin 4-8; Neuromedin N; Neuromedin N (1-4); Alpha-Cehc-Glucuronide; Gama-Cehc-Glucuronide; N-Acetyl-Seryl-Aspartyl-Lysyl-Proline; N-Acetyl-Seryl-Aspartate; Lysyl-Proline; Androsterone Sulfate; 5-Methoxytryptophol; 5,12,20-Trihete; 15R-Hydroxy-5Z,8Z,11Z,13E,17Z-Eicosapentaenoic Acid; 15(S)-(15R)-15-Hydroxyeicosa-5Z,8Z,11Z,13E,17Z-Pentaenoate; Leukotriene B5; (+-)-5-Hydroxy-6E,8Z,11Z,14Z,17Z-Eicosapentaenoic Acid.
Boundary reactions, extracellular, leaves the system: 18R-Hydroxy-5Z,8Z,11Z,14Z,16E-Eicosapentaenoic Acid; 5,15-Dihydroxyeicosatetraenoic Acid; 14,15-Dihete; Total fatty acid; Apoa1; ApoB100; ApoC1; ApoC2; ApoC3; ApoE; Hydrosulfide; Cis-Aconitate; 2,5-Dihydroxybenzoate; Chitobiose; Methylmalonate; L-3-Cyanoalanine; 4-Nitrophenyl-Phosphate; Dihydroneopterin; 3-Keto-Beta-D-Galactose; Lactose-6P; Galactosylglycerol; 3-Ketolactose; Gamma-Glutamyl-Beta-Cyanoalanine; Uroporphyrinogeni; Gamma-Glutamyl-3-Aminopropiononitrile; Cholest-5-En-3Beta-Yl Hexadecanoate; Galactan monomer 2, n-2; Galactan monomer 1, n-2; 9S,11,15S-Trihydroxy-Thromboxa-5Z,13E-Dien-1-Oic Acid; 3,3',5'-Triiodothyronine; Lithocholate; Taurolithocholate; Glycolithocholate; Ursodeoxycholate; Tauroursodeoxycholate; Glycoursodeoxycholate; Sulfoglycolithocholate; Sulfotaurolithocholate; Prostaglandin-A1; Prostaglandin-A2; Prostaglandin-B1; Prostaglandin-B2; Prostaglandin-C1; Prostaglandin-C2; Prostaglandin-E3; Prostaglandin-G2; Sulfochenodeoxycholate; L-2-Aminoadipate; L-Cysteic Acid; L-Homocystine; L-Kynurenine; L-Pipecolic Acid; 10Z-Heptadecenoic Acid; 11Z,14Z-Eicosadienoic Acid; 11Z,14Z,17Z-Eicosatrienoic Acid; 13Z-Eicosenoic Acid; 13Z-Octadecenoic Acid; 13Z,16Z-Docosadienoic Acid; 7Z-Octadecenoic Acid; 7Z-Tetradecenoic Acid; 1,2-Diacylglycerol-Chylomicron-Pool; 1,2-Diacylglycerol-VLDL-Pool; 10Z,13Z,16Z,19Z-Docosatetraenoic Acid; 10Z,13Z,16Z-Docosatriynoic Acid; 12Z,15Z,18Z,21Z-Tetracosatetraenoic Acid; 13Z,16Z,19Z-Docosatrienoic Acid; Monoacylglycerol-Chylomicron-Pool; 1-Acylglycerol-VLDL-Pool; 5-L-Gamma-Glutamyl Amino Acid; 7Z-Hexadecenoic Acid; 8Z,11Z-Eicosadienoic Acid; 9Z-Eicosenoic Acid; 9Z-Heptadecenoic Acid; 11Z-Docosenoic Acid; Fatty-Acid-Chylomicron-Pool; Fatty-Acid-VLDL-Pool; (GlcNAc)7 (Man)3 (Asn)1; (Gal)1 (GalNAc)1 (GlcNAc)1 (Ser/Thr)1; (Gal)4 (Glc)1 (GlcNAc)3 (LFuc)2 (Cer)1; D-Glucose 1,6-Bisphosphate; Glycodeoxycholic Acid; Heneicosanoic Acid; Heptylic Acid; Hyodesoxycholic Acid; Maltoheptaose; Maltohexaose; Maltopentaose; Maltotetraose; 5Z,8Z,11Z-Eicosatrienoic Acid; Nefa-Blood-Pool-In; Nefa-Blood-Pool-Out; Nonadecanoic Acid; 5Z-Tetradecenoic Acid; Retinyl Palmitate; Smcfa-Blood-Pool; Tags-Chylomicron-Pool; Tricosanoic Acid; Tridecanoic Acid; Undecylic Acid; V3(Neuac)2-Gb5Cer ((Gal)3 (GalNAc)1 (Glc)1 (Neu5Ac)2 (Cer)1); Valeric Acid; 17Z-Hexacosenoic Acid; N(1)-Acetylspermidine; N-Acetyl-L-Aspartate; R Total 2 Position; R Total 3 Position; Trans-4-Coumarate; Tyr-194 Of Apo-Glycogenin Protein (Primer For Glycogen Synthesis); Ammonioacetone; D-Arabitol; L-Arabinitol; Acetate; Acetoacetate; Acetaldehyde; Acetone; N-Acetyl-D-Galactosamine; Type Iiia Glycolipid; Type Iiiab; N-Acetyl-D-Glucosamine; N-Acetyl-L-Glutamate; Acetyl-Glycine; Acetylcholine; Acetylhomoserine; Acetyl Isoleucine (Chemspider Id: 9964364); N-Acetylleucine; Acetyl-L-Lysine; N-Acetyl-D-Mannosamine; acetaminophen/paracetamol; Acetaminophen glucuronide; acetaminophen-glutathione-conjugate; Sialyl-(1,3)-Sialyl-(2,6)-Galactosylgloboside; Salyl-(2,3)-Sialyl-(2,6)-Galactosylgloboside; 3',8'-LD1; Disialyl-Galactosylgloboside; N-Acetylneuraminate; Vi3Neuac-Nlc6Cer; N(2)-Acetyl-L-Ornithine; O-Acetylcarnitine; Acetyl-Threonine; N-Acetyl-Tyrosine; Adenine; Adenosine; Adenosine Diphosphate; Adipic Acid; Adenosine-5'-Diphosphate-D-Mannose; 2-Hydroxyadipic Acid; Adenosine-5'-Diphosphate-D-Ribose 2-Phosphate; Adenosine-5'-Diphosphate-Ribose; Adrenic Acid; Adrenaline.
Boundary reactions, extracellular, leaves the system: Aflatoxin B1; Agmatine; 3Alpha-Hydroxy-5Beta-Androstan-17-One; 3Alpha-Hydroxy-5Beta-Androstan-17-One 3-Glucosiduronic Acid; S-Adenosyl-L-Homocysteine; 7,8-Dihydroneopterin 3-Triphosphate; 5-Amino-1-(5-Phospho-D-Ribosyl)Imidazole-4-Carboxamide; 1-Alkyl 2-Lysoglycerol 3-Phosphocholine; 2-Oxoglutarate; Beta-Alanine; D-Alanine; L-Alanine; D-Alanyl-D-Alanine; Alanyl-Arginyl-Cysteine; Alanyl-Arginyl-Glycine; Alanyl-Asparaginyl-Leucine; Alanyl-Glycyl-Lysine; Alanyl-Histidyl-Alanine; Alanyl-Lysine-Threonine; Aldosterone; allopurinol; Allantoin; AM19 (cyclosporine); AM1A4N (cyclosporine); AM1Ac (cyclosporine); AM1A (cyclosporine); AM1AL (cyclosporine); AM1c4N9 (cyclosporine); AM1c9 (cyclosporine); AM1c (cyclosporine); AM1c-glucuronide (cyclosporine); AM1 (cyclosporine); AM4N9 (cyclosporine); AM4N (cyclosporine); AM9 (cyclosporine); S-Adenosyl-L-Methionine; S-Adenosylmethioninamine; Adenosine Monophosphate; 19-Hydroxyandrost-4-Ene-3,17-Dione; 5Alpha-Androstane-3,17-Dione; Androst-4-Ene-3,17-Dione; Androsterone; Androsterone 3-Glucosiduronic Acid; Anthranilate; Antipyrine; Alpha-Pinene Oxide; (+)-Alpha-Pinene; (20S)-20-Hydroxypregn-4-En-3-One; Aquacob(III)Alamin; L-Arabinose; Arachidic Acid; Arachidoyl Coenzyme A; Arachidonate; O-Arachidonoyl Ethanolamine; D-Arginine; L-Arginine; Arginyl-Alanyl-Alanine; Arginyl-Alanine-Phenylalanine; Arginyl-Alanyl-Threonine; Arginyl-Arginine; Arginyl-Arginyl-Lysine; Arginyl-Arginyl-Metheonine; Arginyl-Cystinyl-Glycine; Arginyl-Cystinyl-Serine; Arginyl-Glutamyl-Glutamate; Arginyl-Glutamyl-Proline; Arginyl-Glycyl-Glycine; Arginyl-Histidyl-Threonine; Arginyl-Leucyl-Phenylalanine; Arginyl-Lysyl-Aspartate; Arginyl-Phenylalanine-Arginine; Arginyl-Prolyl-Methionine; Arginyl-Prolyl-Threonine; Arginyl-Seryl-Serine; L-Arginosuccinic Acid; Argtyrval; Arginyl-Valyl-Cysteine; Arginyl-Valyl-Tryptophan; L-Ascorbate; L-Asparagine; Asparaginyl-Asparaginyl-Arginine; Asparaginyl-Cysteinyl-Cysteine; Asparaginyl-Methionyl-Proline; Asparaginyl-Phenylalanyl-Aspartate; Asparaginyl-Phenylalanyl-Cysteine; Asparaginyl-Tyrosyl-Glycine; Asparaginyl-Tyrosyl-Phenylalanine; Asparaginyl-Tyrosyl-Threonine; D-Aspartate; L-Aspartate; Asparaginyl-Alanyl-Arginine; Aspartyl-Asparaginyl-Glutamate; Aspartyl-Glutamate; Aspartyl-Glutamyl-Proline; Aspartyl-Glutamyl-Tryptophan; Aspartyl-Histidyl-Cysteine; Aspartyl-Histidyl-Proline; Aspartyl-Lysyl-Glutamate; Aspartyl-Lysyl-Histidine; Aspartyl-Methionyl-Aspartate; Aspartyl-Prolyl-Lysine; Aspartyl-Valyl-Asparagine; Adenosine Triphosphate; atorvastatin-acid; atorvastatin-lactone; (+)-Alpha-Tocopherol; Alpha-Tocotrienol; Beta-Glucans; N-Benzoylglycinate; (R)-3-Hydroxybutyrate; Bis(Beta-Glucosyluronate)Bilirubin; Mono(Glucosyluronic Acid)Bilirubin; Bilirubin; Biliverdin; Biocytin; Biotin; Butyrate; Beta-Tocopherol; Benzoate; Decenoyl Carnitine; Decanoyl Carnitine; Sebacoyl Carnitine; Dodecanedioyl Carnitine; Hexadecanedioic Acid Mono-L-Carnitine Ester; Malonyl Carnitine; Butyryl Carnitine; Succinyl Carnitine; Tiglyl Carnitine; Glutaryl Carnitine; Hexanoyl Carnitine; Adipoyl Carnitine; Octenoyl Carnitine; Octanoyl Carnitine; Suberyl Carnitine; Cholic acid-24glucuronide, CA-24G; Cholic acid 3-sulfate; N-Carbamoyl-Beta-Alaninate; 3,5-Cyclic Adenosine Monophosphate; Caproic Acid; R-carboxy ibuprofen; S-carboxy ibuprofen; S-carboxy ibuprofen glucuronide; Carnosine; Beta-Carotene; (-)-Trans-Carveol; N-Carbamoyl-L-Aspartate; Chenodeoxycholic acid-24glucuronide, CDCA-24G; Chenodeoxycholic acid-3glucuronide, CDCA-3G; Cytidine-5'-DIphosphate; Cytidine-5'-Diphosphate-Ethanolamine.
Boundary reactions, extracellular, leaves the system: L-Cysteinylglycine; Choline; Cholate; Choline Phosphate; Pooled cholesterol ester; Cholesterol; Cholesterol Sulfate; Chitin; Citrate; L-Citrulline; Docosapentaenoic Acid; Cytidine 5'-Monophosphate; Cytidine-5'-Monophosphate-N-Acetyl-Beta-Neuraminate; Carbon Dioxide; Carbon Monoxide; Coenzyme A; Cocaine; Coprostanol; Core 4; Core 5; Core 7; Core 8; Cortisone; Coumarin; Coproporphyrinogen I; Creatine; carboxy-gliclazide; N-Acylsphingosine; Ceramide 1-Phosphate; L-Carnitine; Creatinine; Cortisol; Corticosterone; Cervonic Acid, C22:6 N-3; cerivastatin; cerivastatin-M1; cerivastatin-M23; cerivastatin-M24; cyclosporine; cyclosporine-sulphate; Cytosine; Chondroitin Sulfate A (GalNac4S-Glca) Proteoglycan; Chondroitin Sulfate B / Dermatan Sulfate (Idoa2S-GalNac4S) Proteoglycan; Chondroitin Sulfate C (GalNac6S-Glca) Proteoglycan; Chondroitin Sulfate D (GlcNac6S-Glca2S) Proteoglycan; Chondroitin Sulfate E (GalNac4,6Dis-Glca) Proteoglycan; Cytidine-5'-Triphosphate; Hydrogen Cyanide; Cyanate; L-Cysteine; cysteine-conjugate-acetaminophen; Cysteamine; Cystyl-Asparaginyl-Methionine; Cystyl-Aspartyl-Phenylalanine; Cystyl-Cysteine; Cystyl-Glutaminyl-Methionine; Cystyl-Glutamyl-Histidine; Cystyl-Glutamyl-Tryptophan; L-Cystine; Cystyl-Leucyl-Threonine; Cystyl-Seryl-Methionine; L-Cystathionine; Cystyl-Tyrosyl-Asparagine; Cytidine; 2-Deoxyadenosine; Diglyceride; Deoxycholic acid-24glucuronide, CDA-24G; Deoxycholic acid-3glucuronide, CDA-3G; Deoxycholic acid 3-sulfate; Deoxycholate; Deoxycytidylic Acid; (4Z,7Z,10Z,13Z,16Z)-Docosa-4,7,10,13,16-Pentaenoic Acid; Dodecanoic Acid; Lauroyl Carnitine; Dodecenoyl Carnitine; Debrisoquine; Decadienoyl Carnitine; deoxy-fluvastatin-dinor; N-desisopropyl-fluvastatin; Glycochenodeoxycholate; Dgmp; Deoxyguanosine; Deoxyguanosine-5'-Triphosphate; Glycerone; Dihydroxyacetone Phosphate; 6,7-Dihydrobiopterin; 3Alpha,7Alpha-Dihydroxy-5Beta-Cholestanate; Dehydroascorbide; 3Beta-Hydroxyandrost-5-En-17-One; 3Beta-Hydroxyandrost-5-En-17-One 3-Sulfate; 7,8-Dihydrofolate; dehydro-gliclazide; C12:0-Ethanolamide, Didecanoyl Ethanolamide; Digalactosylceramidesulfate; Dihomo-Gamma-Linolenoyl Ethanolamide; Deoxyinosine; Deoxyinosine-5'-Triphosphate; Dihomo-Gamma-Linolenate; Demethylated Antipyrine; N,N-Dimethylglycine; 2,6 Dimethylheptanoyl Carnitine; 13-Docosenoate; Docosahexaenoyl Ethanolamide; Docosanoic Acid; Docosanedioicacid; Docosatetraenoyl Ethanolamide (22:4, Delta 7, 10, 13, 16); Dodecanedioic Acid; Dolichol, Human Liver Homolog; Dopamine-3-O-Glucuronide; Dopamine-4-O-Glucuronide; Dopamine 4-O-Sulphate; Dopamine; Dopamine 3-O-Sulfate; Dephospho Coenzyme A; 2-Deoxy-D-Ribose; Disialyl-T Antigen; Desmosterol; desacyl dehydro-pravastatin; Deoxythymidine-5'-Diphosphate; Deoxythymidine-5'-Phosphate; Deoxythymidine-5'-Triphosphate; Deoxyuridine; Phosphorylase-Limit Dextrin (Glycogenin-1,6{4[1,4-Glc], 4[1,4-Glc]}); Aflatoxin B1 Exo-8,9-Epoxide; 16Alpha-Hydroxydehydroepiandrosterone; Ebastine; Hydroxylated Ebastine; Ecgoninium Methyl Ester; Trans,Cis,Cis-2,11,14-Eicosatrienoic Acid; Omega-3-Arachidonic Acid; (9E)-Octadecenoic Acid; Elaidic carnitine; 31-O-Desmethyl,19-Hydroxy,37, 39-Epoxy-tacrolimus; Estradiol; 17Beta-Estradiol 3-Glucosiduronic Acid; Estriol; 16-Glucuronide-Estriol; Estrone; Estrone 3-Glucosiduronic Acid; Estrone 3-Sulfate; Ethanolamine; Ethanolamine Phosphate; Ethylmalonic Acid; Ethanol; F1Alpha; Flavin Adenine Dinucleotide Oxidized; Formaldehyde; D-Fructose 1,6-Bisphosphate; Iron (Fe2+); Iron (Fe3+).